One subsystem of AGORA2 Bifidobacterium longum longum ATCC 55813, a genome-scale metabolic model of Bifidobacterium longum longum ATCC 55813, version 2.01: 14 reactions and 15 genes.

1. aldehyde dehydrogenase (aminoacetaldehyde, nad[c]), EC 1.2.1.3
   Aminoacetaldehyde + Water + Nicotinamide adenine dinucleotide <-> Glycine + 2 proton + Nicotinamide adenine dinucleotide - reduced  (cytosol)
   Genes: 548480.3.peg.202

2. acetaldehyde dehydrogenase (acetylating), EC 1.2.1.10
   Acetaldehyde + Coenzyme A + Nicotinamide adenine dinucleotide <-> Acetyl-CoA + proton + Nicotinamide adenine dinucleotide - reduced  (cytosol)
   Genes: 548480.3.peg.585

3. Acetyl-CoA:carbon-dioxide ligase (ADP-forming), EC 6.4.1.2
   Acetyl-CoA + Carboxybiotin-carboxyl-carrier protein -> Holocarboxylase (biotin covalent bound to Lys residue of apoC) + Malonyl-CoA  (cytosol)
   Genes: 548480.3.peg.538

4. phosphotransacetylase, EC 2.3.1.8
   Acetyl-CoA + hydrogenphosphate <-> Acetyl phosphate + Coenzyme A  (cytosol)
   Genes: 548480.3.peg.447

5. acetate kinase, EC 2.7.2.1
   Acetate + ATP <-> Acetyl phosphate + ADP  (cytosol)
   Genes: 548480.3.peg.448

6. acylphosphatase (2), EC 3.6.1.7
   Acetyl phosphate + Water -> Acetate + proton + hydrogenphosphate  (cytosol)
   Genes: 548480.3.peg.1316

7. 2-Oxogluterate synthase, EC 1.2.4.2, 1.8.1.4, 2.3.1.61
   Carbon dioxide + Nicotinamide adenine dinucleotide - reduced + Succinyl-CoA -> 2-Oxoglutarate + Coenzyme A + Nicotinamide adenine dinucleotide  (cytosol)
   Genes: 548480.3.peg.149

8. alcohol dehydrogenase (glycerol), EC 1.1.1.1
   D-Glyceraldehyde + proton + Nicotinamide adenine dinucleotide - reduced <-> Glycerol + Nicotinamide adenine dinucleotide  (cytosol)
   Genes: 548480.3.peg.1105 or 548480.3.peg.585

9. alcohol dehydrogenase (butanol), EC 1.1.1.-
   butanol + Nicotinamide adenine dinucleotide <-> Butanal + proton + Nicotinamide adenine dinucleotide - reduced  (cytosol)
   Genes: 548480.3.peg.789

10. L-Lactate dehydrogenase, irreversible
   2 Ferricytochrome c + L-lactate -> 2 Ferrocytochrome C + 2 proton + Pyruvate  (cytosol)
   Genes: 548480.3.peg.1212 or 548480.3.peg.1331

11. pyruvate formate lyase, EC 2.3.1.54
   Coenzyme A + Pyruvate -> Acetyl-CoA + Formate  (cytosol)
   Genes: 548480.3.peg.424 and 548480.3.peg.425

12. L-Lactate dehydrogenase (ubiquinone), EC 1.1.2.3
   L-lactate + Ubiquinone-8 -> Pyruvate + Ubiquinol-8  (cytosol)
   Genes: 548480.3.peg.1212 or 548480.3.peg.1331

13. L-Lactate dehydrogenase (menaquinone), EC 1.1.2.3
   L-lactate + Menaquinone 8 -> Menaquinol 8 + Pyruvate  (cytosol)
   Genes: 548480.3.peg.1212 or 548480.3.peg.1331

14. phosphoenolpyruvate carboxylase, reversible, EC 4.1.1.31
   proton + Oxaloacetate + hydrogenphosphate <-> Carbon dioxide + Water + Phosphoenolpyruvate  (cytosol)
   Genes: 548480.3.peg.1529 or 548480.3.peg.1533

Subsystem: Pyruvate metabolism